One subsystem of blankName (saracardoso/Metabolic_Models), a genome-scale metabolic model of Homo sapiens: 21 reactions and 29 genes.

1. MAR04130, EC 2.7.1.6
   ATP + galactose → ADP + alpha-D-galactose-1-phosphate + H+  (cytosol)
   Genes: GALK1 or GALK2

2. MAR04131, EC 2.7.7.12
   glucose-1-phosphate + UDP-galactose ⇌ alpha-D-galactose-1-phosphate + UDP-glucose  (cytosol)
   Genes: GALT

3. MAR08767, EC 2.7.7.12
   alpha-D-galactose-1-phosphate + H+ + UTP → PPi + UDP-galactose  (cytosol)
   Genes: GALT Closed in the default model.

4. MAR04128, EC 5.1.3.2
   UDP-galactose → UDP-glucose  (cytosol)
   Genes: GALE
   Evidence: PMID 191453, 845161 Closed in the default model.

5. MAR04132, EC 2.7.7.12
   galactose-1-phosphate + UDP-glucose → glucose-1-phosphate + UDP-galactose  (cytosol)
   Genes: GALT
   Evidence: PMID 10993714 Closed in the default model.

6. MAR03944, EC 2.7.7.9
   glucose-1-phosphate + H+ + UTP → PPi + UDP-glucose  (cytosol)
   Genes: UGP2
   Evidence: PMID 223665, 4433565, 4436332, 6318818, 6320876, 8612650

7. MAR04303, EC 3.2.1.10, 3.2.1.20, 3.2.1.48
   H2O + sucrose → fructose + glucose  (extracellular)
   Genes: SI or GAA or GANC or MGAM
   Evidence: PMID 12055199

8. MAR04832, EC 3.2.1.23
   3-keto-beta-D-galactose + glucose → 3-ketolactose + H2O  (extracellular)
   Genes: LCT and GLB1L and GLB1 and TMPPE
   Evidence: PMID 3109378 Closed in the default model.

9. MAR04831, EC 1.1.99.13
   lactose + NAD+ ⇌ 3-ketolactose + H+ + NADH  (extracellular)

10. MAR04414, EC 2.7.1.6
   ATP + galactose → ADP + galactose-1-phosphate + H+  (cytosol)
   Genes: GALK1 or GALK2 or FAM227B
   Evidence: PMID 8908517 Closed in the default model.

11. MAR04415, EC 3.2.1.23, 3.2.1.108
   H2O + lactose → galactose + glucose  (extracellular)
   Genes: LCT and GLB1L and GLB1 and TMPPE
   Evidence: PMID 6786877 Closed in the default model.

12. MAR04416, EC 3.2.1.22, 3.2.1.23
   galactosylglycerol + H2O → galactose + glycerol  (extracellular)
   Genes: GLA or GLB1 or RPL36A
   Evidence: PMID 3569296 Closed in the default model.

13. MAR07674, EC 2.4.1.22
   glucose + UDP-galactose → H+ + lactose + UDP  (Golgi apparatus)
   Genes: B4GALT1 or B4GALT2 or LALBA Closed in the default model.

14. MAR08761, EC 2.7.1.3
   ATP + D-tagatose → ADP + D-tagatose-6-phosphate + H+  (cytosol)
   Genes: KHK Closed in the default model.

15. MAR04775, EC 2.7.1.11
   D-tagatose-6-phosphate + ITP → H+ + IDP + tagatose-1,6-bisphosphate  (cytosol)
   Genes: PFKP or PFKL or PFKM
   Evidence: PMID 131802, 1810251 Closed in the default model.

16. MAR04774, EC 2.7.1.11
   CDP + H+ + tagatose-1,6-bisphosphate → CTP + D-tagatose-6-phosphate  (cytosol)
   Genes: PFKP or PFKL or PFKM
   Evidence: PMID 131802, 1810251, 193556, 2987258, 6091737 Closed in the default model.

17. MAR08762, EC 4.1.2.13
   D-tagatose-6-phosphate → DHAP + glyceraldehyde  (cytosol)
   Genes: ALDOC or ALDOB or ALDOA or LOC112694756 Closed in the default model.

18. MAR08764, EC 3.2.1.108
   H2O + lactose → galactose + glucose  (lysosome)
   Genes: LCT Closed in the default model.

19. MAR08766, EC 1.1.1.21
   galactose + H+ + NADPH ⇌ galactitol + NADP+  (cytosol)
   Genes: AKR1B1 or AKR1B10

20. Ketohexokinase (D-Tagatose), EC 2.7.1.3
   ATP + D-tagatose → ADP + H+ + D-Tagatose 1-Phosphate  (cytosol)
   Genes: KHK
   Evidence: PMID 2996495, 6284103, 6298387 Closed in the default model.

21. D-Tagatose 1-Phosphate D-Glyceraldehyde-3-Phosphate-Lyase, EC 4.1.2.13
   D-Tagatose 1-Phosphate → DHAP + glyceraldehyde  (cytosol)
   Genes: ALDOB
   Evidence: PMID 2996495, 6284103, 6298387 Closed in the default model.

Subsystem: Galactose metabolism